Propanoate metabolism in Mogibacterium timidum ATCC 33093
Subsystem of AGORA 1.03 Mogibacterium timidum ATCC 33093, a genome-scale metabolic model of Mogibacterium timidum ATCC 33093. It holds 4 reactions and 6 genes.

- acetoacetate + ATP + CoA → Acetoacetyl-CoA + AMP + Diphosphate in the cytosol. Acetoacetyl Coenzyme A:Acetate Coa-Transferase (EC 6.2.1.16), encoded by (g.212219.CDS.758 or g.212219.CDS.803 or g.212219.CDS.837 or g.212219.CDS.76) and unknown gene.
- CoA + 3-oxopropanoate + NADP+ ⇌ H+ + Malonyl-CoA + NADPH in the cytosol. 3-Oxopropanoate:NADP+ oxidoreductase (decarboxylating, CoA-acetylating), encoded by g.212219.CDS.336.
- Malonyl-CoA + pyruvate ⇌ Acetyl-CoA + Oxaloacetate in the cytosol. Malonyl CoA pyruvate carboxytransferase, encoded by g.212219.CDS.123.
- (S)-methylmalonyl-CoA(5-) + pyruvate ⇌ Oxaloacetate + Propanoyl-CoA in the cytosol. S 2 Methyl 3 oxopropanoyl CoA pyruvate carboxyltransferase, encoded by g.212219.CDS.123.

Genes: g.212219.CDS.758, g.212219.CDS.803, g.212219.CDS.837, g.212219.CDS.76, g.212219.CDS.123, g.212219.CDS.336